filtered-Reactions.tbl (DriesClose/Validation-PaRMMoSaHN): D-glucarate degradation I
Organism: an organism or community that the file does not name
3 reactions and 2 genes.

reaction | equation | compartment | EC | gene rule | PMID
(R)-Glycerate:NAD+ oxidoreductase | H+ + Tartronate semialdehyde + NADH => NAD + Glycerate | cytosol | 1.1.1.60 | KDHFCO_12975 | -
ATP:(R)-glycerate 2-phosphotransferase | ATP + Glycerate => H+ + ADP + 2-Phospho-D-glycerate | cytosol | 2.7.1.31 | KDHFCO_08780 | -
(R)-Glycerate:NADP+ oxidoreductase | H+ + Tartronate semialdehyde + NADPH => NADP + Glycerate | cytosol | 1.1.1.60 | KDHFCO_12975 | -

Genes: KDHFCO_12975, KDHFCO_08780